Aliivibrio_sp_A24_bc68_testmultiplegenomes (TheMEMOLab/SalmonMicrobialGenomeAtlas_SMGA): Methionine and cysteine metabolism
Organism: an organism or community that the file does not name
21 reactions and 24 genes.

1. Methyltransferase
   5 Methyltetrahydropteroyltri L glutamate + S-Adenosyl-L-homocysteine + proton <-> S-Adenosyl-L-methionine + Tetrahydropteroyltri L glutamate  (cytosol)
   Genes: Aliivibrio_sp._A24_bc68__testmultiplegenomes.RAST.CDS.894

2. S-adenosylhomocysteine nucleosidase reversible, EC 3.2.2.9
   S-Adenosyl-L-homocysteine + Water <-> Adenine + S-Ribosyl-L-homocysteine  (cytosol)
   Genes: Aliivibrio_sp._A24_bc68__testmultiplegenomes.RAST.CDS.488

3. S-ribosylhomocysteine cleavage enzyme, EC 4.4.1.21
   S-Ribosyl-L-homocysteine -> 4,5-dihydroxy-2,3-pentanedione + L-homocysteine  (cytosol)
   Genes: Aliivibrio_sp._A24_bc68__testmultiplegenomes.RAST.CDS.2305

4. 5-MethyltetrahydrofolateL-homocysteine S-methyltransferase
   5-Methyltetrahydrofolate + L-homocysteine <-> proton + L-methionine + 5,6,7,8-Tetrahydrofolate  (cytosol)
   Genes: Aliivibrio_sp._A24_bc68__testmultiplegenomes.RAST.CDS.2534

5. Methionine Adenosyltransferase, EC 2.5.1.6
   ATP + Water + L-methionine -> S-Adenosyl-L-methionine + hydrogenphosphate + Diphosphate  (cytosol)
   Genes: Aliivibrio_sp._A24_bc68__testmultiplegenomes.RAST.CDS.2430 or Aliivibrio_sp._A24_bc68__testmultiplegenomes.RAST.CDS.2715

6. 5 methyltetrahydropteroyltriglutamate homocysteine S methyltransferase
   5 Methyltetrahydropteroyltri L glutamate + L-homocysteine -> L-methionine + Tetrahydropteroyltri L glutamate  (cytosol)
   Genes: Aliivibrio_sp._A24_bc68__testmultiplegenomes.RAST.CDS.894

7. homoserine O-succinyltransferase, EC 2.3.1.46
   L-homoserine + Succinyl-CoA -> Coenzyme A + O-Succinyl-L-homoserine  (cytosol)
   Genes: Aliivibrio_sp._A24_bc68__testmultiplegenomes.RAST.CDS.552

8. O-succinylhomoserine lyase (L-cysteine), EC 2.5.1.48
   L-cysteine + O-Succinyl-L-homoserine -> L-cystathionine + proton + Succinate  (cytosol)
   Genes: Aliivibrio_sp._A24_bc68__testmultiplegenomes.RAST.CDS.351

9. cystathionine b-lyase, EC 4.4.1.8
   L-cystathionine + Water -> L-homocysteine + Ammonium + Pyruvate  (cytosol)
   Genes: Aliivibrio_sp._A24_bc68__testmultiplegenomes.RAST.CDS.1619

10. O-succinylhomoserine lyase (H2S), irreversible, EC 2.5.1.-, 2.5.1.48
   Hydrogen sulfide + O-Succinyl-L-homoserine -> proton + L-homocysteine + Succinate  (cytosol)
   Genes: Aliivibrio_sp._A24_bc68__testmultiplegenomes.RAST.CDS.351

11. O-succinylhomoserine lyase (elimination)
   Water + O-Succinyl-L-homoserine -> 2-Oxobutanoate + proton + Ammonium + Succinate  (cytosol)
   Genes: Aliivibrio_sp._A24_bc68__testmultiplegenomes.RAST.CDS.351

12. L-methionine-S-oxide reductase, EC 1.8.4.13, 1.8.4.14
   L-Methionine Sulfoxide + Reduced thioredoxin -> Water + L-methionine + Oxidized thioredoxin  (cytosol)
   Genes: Aliivibrio_sp._A24_bc68__testmultiplegenomes.RAST.CDS.4072

13. cysteine synthase (Thiosulfate)
   O-Acetyl-L-serine + Reduced thioredoxin + thiosulfate(2-) <-> Acetate + L-cysteine + proton + Sulfite + Oxidized thioredoxin  (cytosol)
   Genes: Aliivibrio_sp._A24_bc68__testmultiplegenomes.RAST.CDS.714

14. Cysteine Transaminase, EC 2.6.1.1, 2.6.1.3
   2-Oxoglutarate + L-cysteine <-> L-glutamate + 3-mercaptopyruvate  (cytosol)
   Genes: Aliivibrio_sp._A24_bc68__testmultiplegenomes.RAST.CDS.566 or Aliivibrio_sp._A24_bc68__testmultiplegenomes.RAST.CDS.1196 or Aliivibrio_sp._A24_bc68__testmultiplegenomes.RAST.CDS.2832

15. O-Acetyl-L-homoserine succinate-lyase (adding cysteine), EC 2.5.1.48
   O-Acetyl-L-homoserine + L-cysteine -> Acetate + L-cystathionine + proton  (cytosol)
   Genes: Aliivibrio_sp._A24_bc68__testmultiplegenomes.RAST.CDS.351

16. L-methionine-R-sulfoxide reductase, EC 1.8.4.14
   L-methionine-R-sulfoxide + Reduced thioredoxin -> Water + L-methionine + Oxidized thioredoxin  (cytosol)
   Genes: Aliivibrio_sp._A24_bc68__testmultiplegenomes.RAST.CDS.1487

17. phosphoadenylyl-sulfate reductase (glutaredoxin), EC 1.8.4.8
   glutaredoxin (reduced) + Phosphoadenosine phosphosulfate -> glutaredoxin (oxidized) + 2 proton + adenosine 3,5-bismonophosphate(4-) + Sulfite  (cytosol)
   Genes: Aliivibrio_sp._A24_bc68__testmultiplegenomes.RAST.CDS.1042 or Aliivibrio_sp._A24_bc68__testmultiplegenomes.RAST.CDS.1945

18. RE3009C
   Phosphoadenosine phosphosulfate + Reduced thioredoxin -> 2 proton + adenosine 3,5-bismonophosphate(4-) + Sulfite + Oxidized thioredoxin  (cytosol)
   Genes: Aliivibrio_sp._A24_bc68__testmultiplegenomes.RAST.CDS.2569 or (Aliivibrio_sp._A24_bc68__testmultiplegenomes.RAST.CDS.4 or Aliivibrio_sp._A24_bc68__testmultiplegenomes.RAST.CDS.3547)

19. Serine acetyltransferase (EC 2.3.1.30)
   Acetyl-CoA + L-serine -> O-Acetyl-L-serine + Coenzyme A  (cytosol)
   Genes: Aliivibrio_sp._A24_bc68__testmultiplegenomes.RAST.CDS.271

20. cysteine synthase, EC 2.5.1.47, 2.5.1.65
   O-Acetyl-L-serine + Hydrogen sulfide -> Acetate + L-cysteine + proton  (cytosol)
   Genes: Aliivibrio_sp._A24_bc68__testmultiplegenomes.RAST.CDS.714

21. L-Serine Ammonia-Lyase Ec:4.3.1.17
   L-serine -> Ammonium + Pyruvate  (cytosol)
   Genes: ((Aliivibrio_sp._A24_bc68__testmultiplegenomes.RAST.CDS.1629 or Aliivibrio_sp._A24_bc68__testmultiplegenomes.RAST.CDS.4092) and (Aliivibrio_sp._A24_bc68__testmultiplegenomes.RAST.CDS.4092 or Aliivibrio_sp._A24_bc68__testmultiplegenomes.RAST.CDS.1629)) or Aliivibrio_sp._A24_bc68__testmultiplegenomes.RAST.CDS.78

Genes: Aliivibrio_sp._A24_bc68__testmultiplegenomes.RAST.CDS.894, Aliivibrio_sp._A24_bc68__testmultiplegenomes.RAST.CDS.488, Aliivibrio_sp._A24_bc68__testmultiplegenomes.RAST.CDS.714, Aliivibrio_sp._A24_bc68__testmultiplegenomes.RAST.CDS.566, Aliivibrio_sp._A24_bc68__testmultiplegenomes.RAST.CDS.1196, Aliivibrio_sp._A24_bc68__testmultiplegenomes.RAST.CDS.2832, Aliivibrio_sp._A24_bc68__testmultiplegenomes.RAST.CDS.1619, Aliivibrio_sp._A24_bc68__testmultiplegenomes.RAST.CDS.552, Aliivibrio_sp._A24_bc68__testmultiplegenomes.RAST.CDS.2430, Aliivibrio_sp._A24_bc68__testmultiplegenomes.RAST.CDS.2715, Aliivibrio_sp._A24_bc68__testmultiplegenomes.RAST.CDS.351, Aliivibrio_sp._A24_bc68__testmultiplegenomes.RAST.CDS.4072, Aliivibrio_sp._A24_bc68__testmultiplegenomes.RAST.CDS.1487, Aliivibrio_sp._A24_bc68__testmultiplegenomes.RAST.CDS.2534, Aliivibrio_sp._A24_bc68__testmultiplegenomes.RAST.CDS.1042, Aliivibrio_sp._A24_bc68__testmultiplegenomes.RAST.CDS.1945, Aliivibrio_sp._A24_bc68__testmultiplegenomes.RAST.CDS.2569, Aliivibrio_sp._A24_bc68__testmultiplegenomes.RAST.CDS.4, Aliivibrio_sp._A24_bc68__testmultiplegenomes.RAST.CDS.3547, Aliivibrio_sp._A24_bc68__testmultiplegenomes.RAST.CDS.2305, Aliivibrio_sp._A24_bc68__testmultiplegenomes.RAST.CDS.271, Aliivibrio_sp._A24_bc68__testmultiplegenomes.RAST.CDS.1629, Aliivibrio_sp._A24_bc68__testmultiplegenomes.RAST.CDS.4092, Aliivibrio_sp._A24_bc68__testmultiplegenomes.RAST.CDS.78